One subsystem of SRR9206099.asm1 (Gibbons-Lab/2021_microbiome_course_data), a genome-scale metabolic model of an organism or community that the file does not name: 4 reactions and 1 gene.
The model file names no subsystems; reactions are grouped by the subsystem or pathway that their identifiers have in BiGG, VMH, KEGG or MetaCyc, so a group may be only a fragment of its pathway.

- Adenosine 5'-phosphosulfate + Reduced thioredoxin => AMP + 2 H+ + Sulfite + Oxidized thioredoxin in the cytosol. Adenosine 5'-phosphosulfate reductase; (EC 1.8.4.10), encoded by k141_27_52.
- Reduced FMN + O2 + Taurine => Aminoacetaldehyde + FMN C17H19N4O9P + H2O + H+ + Sulfite in the cytosol. FMNH2 dependent monooxygenase, no gene assigned.
- Methanethiol + 3 H2O + 3 NADP+ <=> 4 H+ + Methanesulfonate + 3 NADPH in the cytosol. Metanesulfonate reductase  NADPH2 (EC 1.8.2.2), no gene assigned.
- 2 H+ + Adenosine 3',5'-bisphosphate + Sulfate <=> H2O + 3'-Phosphoadenylyl sulfate in the cytosol. PAPSSH (EC 3.6.2.2), no gene assigned.

Subsystem: Sulfur metabolism